Path2Models BMID000000141428: Sulfur metabolism
Organism: Bordetella pertussis (strain Tohama I / ATCC BAA-589 / NCTC 13251)
11 reactions and 11 genes.
The model assigns no subsystems; reactions are grouped by the KEGG pathway of their KEGG reaction, so a group may be only a fragment of its pathway. Arrows are two-way because the pipeline did not curate directions.

reaction | equation | compartment | EC | gene rule | PMID
O3-acetyl-L-serine:hydrogen-sulfide 2-amino-2-carboxyethyltransferase | acetate + L-cysteine zwitterion <=> O-acetyl-L-serine zwitterion + hydrogen sulfide | intracellular | 2.5.1.47, 2.5.1.49, 2.5.1.65, 4.2.99.8 | BP0958 or MetaCyc_BP0958_MONOMER | -
acetyl-CoA:L-serine O-acetyltransferase | CoA + O-acetyl-L-serine zwitterion <=> acetyl-CoA(4-) + L-serine | intracellular | 2.3.1.30 | BP1972 or MetaCyc_BP1972_MONOMER | -
hydrogen-sulfide:NADP+ oxidoreductase | 3 H2O + 3 NADP(+) + hydrogen sulfide <=> 3 H(+) + 3 NADPH + HSO(3)(-) | intracellular | 1.8.1.2, 1.8.2.2 | BP1209 or BP3432 | -
Taurine, 2-oxoglutarate:O2 oxidoreductase (sulfite-forming) | CO(2) + ammonioacetaldehyde + succinate(2-) + HSO(3)(-) <=> 2-oxoglutarate + taurine + dioxygen | intracellular | 1.14.11.17 | BP3856 or MetaCyc_BP3455_MONOMER | -
Hydrogen-sulfide:ferredoxin oxidoreductase | 8 H(+) + 3 reduced ferredoxin + HSO(3)(-) <=> 3 oxidized ferredoxin + 3 H2O + hydrogen sulfide | intracellular | 1.8.7.1 | BP1209 or BP3432 or MetaCyc_BP3432_MONOMER | -
hydrogen-sulfide:acceptor oxidoreductase | 3 H2O + hydrogen sulfide + an oxidized electron acceptor <=> 6 H(+) + AH2 + HSO(3)(-) | intracellular | 1.8.99.1 | BP1209 or BP3432 | -
AMP,sulfite:glutathione-disulfide oxidoreductase (adenosine-5'-phosphosulfate-forming) | H(+) + AMP + glutathione disulfide(2-) + HSO(3)(-) <=> adenosine 5'-phosphosulfate + 2 glutathione | intracellular | 1.8.4.9 | - | -
ATP:sulfate adenylyltransferase | H(+) + ATP + sulfate <=> diphosphate(3-) + adenosine 5'-phosphosulfate | intracellular | 2.7.7.4 | BP0970A or MetaCyc_BP0970A_MONOMER | -
ADP:sulfate adenylyltransferase | H(+) + sulfate + ADP <=> adenosine 5'-phosphosulfate + phosphate | intracellular | 2.7.7.5 | BP0970A | -
Adenylylsulfate sulfohydrolase | H2O + adenosine 5'-phosphosulfate <=> 2 H(+) + AMP + sulfate | intracellular | 3.6.2.1 | BP0970A | -
ATP:adenylylsulfate 3'-phosphotransferase | H(+) + 3'-phosphoadenosine-5'-phosphosulfate + ADP <=> adenosine 5'-phosphosulfate + ATP | intracellular | 2.7.1.25 | - | -